BiGGr 562_46742: Transport, Outer Membrane Porin (part 2 of 2)
Organism: Escherichia coli (genome 562.46742)
268 reactions and 9 genes.
The model file names no subsystems; reactions are grouped by the subsystem or pathway that their identifiers have in BiGG, VMH, KEGG or MetaCyc, so a group may be only a fragment of its pathway.

135. N-Acetyl-D-glucosamine transport via diffusion (extracellular to periplasm) (ACGAtex)
   N-acetyl-D-glucosamine [extracellular space] <-> N-acetyl-D-glucosamine [periplasm]
   Genes: JKJIHJFK_04492 or JKJIHJFK_03742 or JKJIHJFK_02716 or JKJIHJFK_01609

136. L-methionine transport via diffusion (extracellular to periplasm) (METtex)
   L-methionine [extracellular space] <-> L-methionine [periplasm]
   Genes: JKJIHJFK_04492 or JKJIHJFK_03742 or JKJIHJFK_02716 or JKJIHJFK_01609

137. mannitol transport via diffusion (extracellular to periplasm) (MNLtex)
   D-mannitol [extracellular space] <-> D-mannitol [periplasm]
   Genes: JKJIHJFK_02716 or JKJIHJFK_01609 or JKJIHJFK_04492 or JKJIHJFK_03742

138. glucose 6-phosphate transport via diffusion (extracellular to periplasm) (G6Ptex)
   D-glucopyranose 6-phosphate(2-) [extracellular space] <-> D-glucopyranose 6-phosphate(2-) [periplasm]
   Genes: JKJIHJFK_04492 or JKJIHJFK_03742 or JKJIHJFK_02716 or JKJIHJFK_01609

139. sodium transport via diffusion (extracellular to periplasm) (NAtex)
   sodium(1+) [extracellular space] <-> sodium(1+) [periplasm]
   Genes: JKJIHJFK_04492 or JKJIHJFK_03742 or JKJIHJFK_02716 or JKJIHJFK_01609

140. molybdate transport via diffusion (extracellular to periplasm) (MOBDtex)
   molybdate [extracellular space] <-> molybdate [periplasm]
   Genes: JKJIHJFK_04492 or JKJIHJFK_03742 or JKJIHJFK_02716 or JKJIHJFK_01609

141. nickel transport via diffusion (extracellular to periplasm) (NI2tex)
   nickel(2+) [extracellular space] <-> nickel(2+) [periplasm]
   Genes: JKJIHJFK_04492 or JKJIHJFK_03742 or JKJIHJFK_02716 or JKJIHJFK_01609

142. Nicotinic acid transport via diffusion (extracellular to periplasm) (NACtex)
   nicotinate [extracellular space] <-> nicotinate [periplasm]
   Genes: JKJIHJFK_04492 or JKJIHJFK_03742 or JKJIHJFK_02716 or JKJIHJFK_01609

143. ammonia transport via diffusion (extracellular to periplasm) (NH4tex)
   ammonium [extracellular space] <-> ammonium [periplasm]
   Genes: JKJIHJFK_02716 or JKJIHJFK_01609 or JKJIHJFK_04492 or JKJIHJFK_03742

144. hydrogen peroxide transport via diffusion (external) (H2O2tex)
   hydrogen peroxide [extracellular space] <-> hydrogen peroxide [periplasm]
   Genes: JKJIHJFK_04492 or JKJIHJFK_03742 or JKJIHJFK_02716 or JKJIHJFK_01609

145. adenine transport via diffusion (extracellular to periplasm) (ADEtex)
   adenine [extracellular space] <-> adenine [periplasm]
   Genes: JKJIHJFK_04492 or JKJIHJFK_03742 or JKJIHJFK_02716 or JKJIHJFK_01609

146. arsenite transport via diffusion (extracellular to periplasm) (ASO3tex)
   arsenite(3-) [extracellular space] <-> arsenite(3-) [periplasm]
   Genes: JKJIHJFK_04492 or JKJIHJFK_03742 or JKJIHJFK_02716 or JKJIHJFK_01609

147. agmatine transport via diffusion (extracellular to periplasm) (AGMtex)
   agmatinium(2+) [extracellular space] <-> agmatinium(2+) [periplasm]
   Genes: JKJIHJFK_04492 or JKJIHJFK_03742 or JKJIHJFK_02716 or JKJIHJFK_01609

148. L-alanine transport via diffusion (extracellular to periplasm) (ALAtex)
   L-alanine [extracellular space] <-> L-alanine [periplasm]
   Genes: JKJIHJFK_04492 or JKJIHJFK_02716 or JKJIHJFK_01609 or JKJIHJFK_03742

149. beta-alanine transport via diffusion (extracellular to periplasm) (BALAtex)
   beta-alanine [extracellular space] <-> beta-alanine [periplasm]
   Genes: JKJIHJFK_04492 or JKJIHJFK_03742 or JKJIHJFK_02716 or JKJIHJFK_01609

150. D-Alanine transport via diffusion (extracellular to periplasm) (DALAtex)
   D-alanine [extracellular space] <-> D-alanine [periplasm]
   Genes: JKJIHJFK_04492 or JKJIHJFK_03742 or JKJIHJFK_02716 or JKJIHJFK_01609

151. 2-O-alpha-mannosyl-D-glycerate transport via diffusion (extracellular to periplasm) (MANGLYCtex)
   2-(alpha-D-mannosyl)-D-glycerate [extracellular space] <-> 2-(alpha-D-mannosyl)-D-glycerate [periplasm]
   Genes: JKJIHJFK_04492 or JKJIHJFK_03742 or JKJIHJFK_02716 or JKJIHJFK_01609

152. AMP transport via diffusion (extracellular to periplasm) (AMPtex)
   adenosine 5'-monophosphate(2-) [extracellular space] <-> adenosine 5'-monophosphate(2-) [periplasm]
   Genes: JKJIHJFK_01609 or JKJIHJFK_04492 or JKJIHJFK_03742 or JKJIHJFK_02716

153. D-fructuronate transport via diffusion (extracellular) (FRUURtex)
   D-fructofuranuronate [extracellular space] <-> D-fructofuranuronate [periplasm]
   Genes: JKJIHJFK_04492 or JKJIHJFK_03742 or JKJIHJFK_02716 or JKJIHJFK_01609

154. L-arabinose transport via diffusion (extracellular to periplasm) (ARBtex)
   aldehydo-L-arabinose [extracellular space] <-> aldehydo-L-arabinose [periplasm]
   Genes: JKJIHJFK_04492 or JKJIHJFK_03742 or JKJIHJFK_02716 or JKJIHJFK_01609

155. L-arginine transport via diffusion (extracellular to periplasm) (ARGtex)
   L-argininium(1+) [extracellular space] <-> L-argininium(1+) [periplasm]
   Genes: JKJIHJFK_04492 or JKJIHJFK_03742 or JKJIHJFK_02716 or JKJIHJFK_01609

156. L-ascorbate transport via diffusion (extracellular to periplasm) (ASCBtex)
   L-ascorbic acid [extracellular space] <-> L-ascorbic acid [periplasm]
   Genes: JKJIHJFK_04492 or JKJIHJFK_03742 or JKJIHJFK_02716 or JKJIHJFK_01609

157. D-glycerate transport via diffusion (extracellular to periplasm) (GLYCAtex)
   D-glycerate [extracellular space] <-> D-glycerate [periplasm]
   Genes: JKJIHJFK_04492 or JKJIHJFK_03742 or JKJIHJFK_02716 or JKJIHJFK_01609

158. Butyrate transport via diffusion (extracellular to periplasm) (BUTtex)
   butyrate [extracellular space] <-> butyrate [periplasm]
   Genes: JKJIHJFK_04492 or JKJIHJFK_03742 or JKJIHJFK_02716 or JKJIHJFK_01609

159. choline transport via diffusion (extracellular to periplasm) (CHLtex)
   choline [extracellular space] <-> choline [periplasm]
   Genes: JKJIHJFK_04492 or JKJIHJFK_03742 or JKJIHJFK_02716 or JKJIHJFK_01609

160. S-methyl-L-methionine transport via diffusion (extracellular to periplasm) (MMETtex)
   S-methyl-L-methionine [extracellular space] <-> S-methyl-L-methionine [periplasm]
   Genes: JKJIHJFK_04492 or JKJIHJFK_03742 or JKJIHJFK_02716 or JKJIHJFK_01609

161. iron (III) transport via diffusion (extracellular to periplasm) (FE3tex)
   iron(3+) [extracellular space] <-> iron(3+) [periplasm]
   Genes: JKJIHJFK_04492 or JKJIHJFK_03742 or JKJIHJFK_02716 or JKJIHJFK_01609

162. magnesium (Mg+2) transport via diffusion (extracellular to periplasm) (MG2tex)
   magnesium(2+) [extracellular space] <-> magnesium(2+) [periplasm]
   Genes: JKJIHJFK_04492 or JKJIHJFK_03742 or JKJIHJFK_02716 or JKJIHJFK_01609

163. zinc (Zn+2) transport via diffusion (extracellular to periplasm) (Zn2tex)
   zinc(2+) [extracellular space] <-> zinc(2+) [periplasm]
   Genes: JKJIHJFK_04492 or JKJIHJFK_03742 or JKJIHJFK_02716 or JKJIHJFK_01609

164. cadmium (Cd+2) transport via diffusion (extracellular to periplasm) (CD2tex)
   cadmium(2+) [extracellular space] <-> cadmium(2+) [periplasm]
   Genes: JKJIHJFK_04492 or JKJIHJFK_03742 or JKJIHJFK_02716 or JKJIHJFK_01609

165. CO2 transport via diffusion (extracellular to periplasm) (CO2tex)
   CO2 [extracellular space] <-> CO2 [periplasm]
   Genes: JKJIHJFK_04492 or JKJIHJFK_03742 or JKJIHJFK_02716 or JKJIHJFK_01609

166. L-carnitine transport via diffusion (extracellular to periplasm) (CRNtex)
   (R)-carnitine [extracellular space] <-> (R)-carnitine [periplasm]
   Genes: JKJIHJFK_04492 or JKJIHJFK_03742 or JKJIHJFK_02716 or JKJIHJFK_01609

167. cobalt (Co+2) transport via diffusion (extracellular to periplasm) (COBALT2tex)
   cobalt(2+) [extracellular space] <-> cobalt(2+) [periplasm]
   Genes: JKJIHJFK_04492 or JKJIHJFK_03742 or JKJIHJFK_02716 or JKJIHJFK_01609

168. deoxyinosine transport via diffusion (extracellular to periplasm) (DINStex)
   2'-deoxyinosine [extracellular space] <-> 2'-deoxyinosine [periplasm]
   Genes: JKJIHJFK_04492 or JKJIHJFK_03742 or JKJIHJFK_02716 or JKJIHJFK_01609

169. dIMP transport via diffusion (extracellular to periplasm) (DIMPtex)
   2'-deoxyinosine 5'-phosphate(2-) [extracellular space] <-> 2'-deoxyinosine 5'-phosphate(2-) [periplasm]
   Genes: JKJIHJFK_04492 or JKJIHJFK_03742 or JKJIHJFK_02716 or JKJIHJFK_01609

170. Dimethyl sulfide transport via diffusion (extracellular to periplasm) (DMStex)
   dimethyl sulfide [extracellular space] <-> dimethyl sulfide [periplasm]
   Genes: JKJIHJFK_04492 or JKJIHJFK_03742 or JKJIHJFK_02716 or JKJIHJFK_01609

171. cytosine transport via diffusion (extracellular to periplasm) (CSNtex)
   cytosine [extracellular space] <-> cytosine [periplasm]
   Genes: JKJIHJFK_04492 or JKJIHJFK_03742 or JKJIHJFK_02716 or JKJIHJFK_01609

172. Cyanate transport via diffusion (extracellular to periplasm) (CYNTtex)
   cyanate [extracellular space] <-> cyanate [periplasm]
   Genes: JKJIHJFK_01609 or JKJIHJFK_04492 or JKJIHJFK_03742 or JKJIHJFK_02716

173. mercury (Hg+2) transport via diffusion (extracellular to periplasm) (HG2tex)
   mercury(2+) [extracellular space] <-> mercury(2+) [periplasm]
   Genes: JKJIHJFK_04492 or JKJIHJFK_03742 or JKJIHJFK_02716 or JKJIHJFK_01609

174. xanthosine transport via diffusion (extracellular to periplasm) (XTSNtex)
   xanthosine [extracellular space] <-> xanthosine [periplasm]
   Genes: JKJIHJFK_04492 or JKJIHJFK_03742 or JKJIHJFK_02716 or JKJIHJFK_01609

175. L-cysteine transport via diffusion (extracellular to periplasm) (CYStex)
   L-cysteine zwitterion [extracellular space] <-> L-cysteine zwitterion [periplasm]
   Genes: JKJIHJFK_04492 or JKJIHJFK_03742 or JKJIHJFK_02716 or JKJIHJFK_01609

176. cytidine transport via diffusion (extracellular to periplasm) (CYTDtex)
   cytidine [extracellular space] <-> cytidine [periplasm]
   Genes: JKJIHJFK_04492 or JKJIHJFK_03742 or JKJIHJFK_02716 or JKJIHJFK_01609

177. Dihydroxyacetone transport via diffusion (extracellular to periplasm) (DHAtex)
   dihydroxyacetone [extracellular space] <-> dihydroxyacetone [periplasm]
   Genes: JKJIHJFK_04492 or JKJIHJFK_03742 or JKJIHJFK_02716 or JKJIHJFK_01609

178. ethanol transport via diffusion (extracellular to periplasm) (ETOHtex)
   ethanol [extracellular space] <-> ethanol [periplasm]
   Genes: JKJIHJFK_04492 or JKJIHJFK_03742 or JKJIHJFK_02716 or JKJIHJFK_01609

179. Decanoate transport via diffusion (extracellular to periplasm) (DCAtex)
   decanoate [extracellular space] <-> decanoate [periplasm]
   Genes: JKJIHJFK_04492 or JKJIHJFK_03742 or JKJIHJFK_02716 or JKJIHJFK_01609

180. acetoacetate transport via diffusion (extracellular to periplasm) (ACACtex)
   acetoacetate [extracellular space] <-> acetoacetate [periplasm]
   Genes: JKJIHJFK_04492 or JKJIHJFK_03742 or JKJIHJFK_02716 or JKJIHJFK_01609

181. deoxyguanosine transport via diffusion (extracellular to periplasm) (DGSNtex)
   2'-deoxyguanosine [extracellular space] <-> 2'-deoxyguanosine [periplasm]
   Genes: JKJIHJFK_04492 or JKJIHJFK_03742 or JKJIHJFK_02716 or JKJIHJFK_01609

182. h2s transport via diffusion (extracellular to periplasm) (H2Stex)
   hydrogen sulfide [extracellular space] <-> hydrogen sulfide [periplasm]
   Genes: JKJIHJFK_02716 or JKJIHJFK_01609 or JKJIHJFK_04492 or JKJIHJFK_03742

183. tyramine transport via diffusion (extracellular to periplasm) (TYMtex)
   tyraminium [extracellular space] <-> tyraminium [periplasm]
   Genes: JKJIHJFK_04492 or JKJIHJFK_03742 or JKJIHJFK_02716 or JKJIHJFK_01609

184. CMP transport via diffusion (extracellular to periplasm) (CMPtex)
   cytidine 5'-monophosphate(2-) [extracellular space] <-> cytidine 5'-monophosphate(2-) [periplasm]
   Genes: JKJIHJFK_04492 or JKJIHJFK_03742 or JKJIHJFK_02716 or JKJIHJFK_01609

185. dUMP transport via diffusion (extracellular to periplasm) (DUMPtex)
   dUMP(2-) [extracellular space] <-> dUMP(2-) [periplasm]
   Genes: JKJIHJFK_04492 or JKJIHJFK_03742 or JKJIHJFK_02716 or JKJIHJFK_01609

186. XMP transport via diffusion (extracellular to periplasm) (XMPtex)
   5'-xanthylate(2-) [extracellular space] <-> 5'-xanthylate(2-) [periplasm]
   Genes: JKJIHJFK_04492 or JKJIHJFK_03742 or JKJIHJFK_02716 or JKJIHJFK_01609

187. formaldehyde transport via diffusion (extracellular to periplasm) (FALDtex)
   formaldehyde [extracellular space] <-> formaldehyde [periplasm]
   Genes: JKJIHJFK_04492 or JKJIHJFK_03742 or JKJIHJFK_02716 or JKJIHJFK_01609

188. copper (Cu+2) transport via diffusion (extracellular to periplasm) (CU2tex)
   copper(2+) [extracellular space] <-> copper(2+) [periplasm]
   Genes: JKJIHJFK_02716 or JKJIHJFK_01609 or JKJIHJFK_04492 or JKJIHJFK_03742

189. chloride (Cl-1) transport via diffusion (extracellular to periplasm) (CLtex)
   chloride [extracellular space] <-> chloride [periplasm]
   Genes: JKJIHJFK_04492 or JKJIHJFK_03742 or JKJIHJFK_02716 or JKJIHJFK_01609

190. D-cysteine transport via diffusion (extracellular to periplasm) (CYSDtex)
   D-cysteine zwitterion [extracellular space] <-> D-cysteine zwitterion [periplasm]
   Genes: JKJIHJFK_04492 or JKJIHJFK_03742 or JKJIHJFK_02716 or JKJIHJFK_01609

191. GMP transport via diffusion (extracellular to periplasm) (GMPtex)
   guanosine 5'-monophosphate(2-) [extracellular space] <-> guanosine 5'-monophosphate(2-) [periplasm]
   Genes: JKJIHJFK_01609 or JKJIHJFK_04492 or JKJIHJFK_03742 or JKJIHJFK_02716

192. IMP transport via diffusion (extracellular to periplasm) (IMPtex)
   IMP(2-) [extracellular space] <-> IMP(2-) [periplasm]
   Genes: JKJIHJFK_04492 or JKJIHJFK_03742 or JKJIHJFK_02716 or JKJIHJFK_01609

193. glycero-3-phospho-1-inositol transport via diffusion (extracellular to periplasm) (G3PItex)
   1-(sn-glycero-3-O-phosphonato)-1D-myo-inositol [extracellular space] <-> 1-(sn-glycero-3-O-phosphonato)-1D-myo-inositol [periplasm]
   Genes: JKJIHJFK_04492 or JKJIHJFK_03742 or JKJIHJFK_02716 or JKJIHJFK_01609

194. glycerophoglycerol transport via diffusion (extracellular to periplasm) (G3PGtex)
   sn-glycero-3-phosphoglycerol(1-) [extracellular space] <-> sn-glycero-3-phosphoglycerol(1-) [periplasm]
   Genes: JKJIHJFK_04492 or JKJIHJFK_03742 or JKJIHJFK_02716 or JKJIHJFK_01609

195. glycero-3-phosphoethanolamine transport via diffusion (extracellular to periplasm) (G3PEtex)
   glycerophosphatidylethanolamine [extracellular space] <-> glycerophosphatidylethanolamine [periplasm]
   Genes: JKJIHJFK_03742 or JKJIHJFK_02716 or JKJIHJFK_01609 or JKJIHJFK_04492

196. glycero-3-phosphocholine transport via diffusion (extracellular to periplasm) (G3PCtex)
   choline alfoscerate [extracellular space] <-> choline alfoscerate [periplasm]
   Genes: JKJIHJFK_04492 or JKJIHJFK_03742 or JKJIHJFK_02716 or JKJIHJFK_01609

197. UMP transport via diffusion (extracellular to periplasm) (UMPtex)
   uridine 5'-monophosphate(2-) [extracellular space] <-> uridine 5'-monophosphate(2-) [periplasm]
   Genes: JKJIHJFK_03742 or JKJIHJFK_02716 or JKJIHJFK_01609 or JKJIHJFK_04492

198. D-glucose 1-phosphate transport via diffusion (G1Ptex)
   D-glucopyranose 1-phosphate(2-) [extracellular space] <-> D-glucopyranose 1-phosphate(2-) [periplasm]
   Genes: JKJIHJFK_04492 or JKJIHJFK_03742 or JKJIHJFK_02716 or JKJIHJFK_01609

199. shikimate transport via diffusion (extracellular to periplasm) (SKMtex)
   shikimate [extracellular space] <-> shikimate [periplasm]
   Genes: JKJIHJFK_04492 or JKJIHJFK_03742 or JKJIHJFK_02716 or JKJIHJFK_01609

200. Manganese (Mn+2) transport via diffusion (extracellular to periplasm) (MNtex)
   manganese(2+) [extracellular space] <-> manganese(2+) [periplasm]
   Genes: JKJIHJFK_04492 or JKJIHJFK_03742 or JKJIHJFK_02716 or JKJIHJFK_01609

201. D-galactose 1-phosphate transport via diffusion (extracellular to periplasm) (GAL1Ptex)
   alpha-D-galactose 1-phosphate(2-) [extracellular space] <-> alpha-D-galactose 1-phosphate(2-) [periplasm]
   Genes: JKJIHJFK_04492 or JKJIHJFK_03742 or JKJIHJFK_02716 or JKJIHJFK_01609

202. superoxide anion transport via diffusion (extracellular to periplasm) (O2Stex)
   superoxide [extracellular space] <-> superoxide [periplasm]
   Genes: JKJIHJFK_02716 or JKJIHJFK_01609 or JKJIHJFK_04492 or JKJIHJFK_03742

203. L-homoserine transport via diffusion (extracellular to periplasm) (HOMtex)
   L-homoserine [extracellular space] <-> L-homoserine [periplasm]
   Genes: JKJIHJFK_04492 or JKJIHJFK_03742 or JKJIHJFK_02716 or JKJIHJFK_01609

204. SO2 transport via diffusion (extracellular to periplasm) (SO2tex)
   sulfur dioxide [extracellular space] <-> sulfur dioxide [periplasm]
   Genes: JKJIHJFK_04492 or JKJIHJFK_03742 or JKJIHJFK_02716 or JKJIHJFK_01609

205. dAMP transport via diffusion (extracellular to periplasm) (DAMPtex)
   2'-deoxyadenosine 5'-monophosphate(2-) [extracellular space] <-> 2'-deoxyadenosine 5'-monophosphate(2-) [periplasm]
   Genes: JKJIHJFK_04492 or JKJIHJFK_03742 or JKJIHJFK_02716 or JKJIHJFK_01609

206. dCMP transport via diffusion (extracellular to periplasm) (DCMPtex)
   2'-deoxycytosine 5'-monophosphate(2-) [extracellular space] <-> 2'-deoxycytosine 5'-monophosphate(2-) [periplasm]
   Genes: JKJIHJFK_04492 or JKJIHJFK_03742 or JKJIHJFK_02716 or JKJIHJFK_01609

207. dGMP transport via diffusion (extracellular to periplasm) (DGMPtex)
   2'-deoxyguanosine 5'-monophosphate(2-) [extracellular space] <-> 2'-deoxyguanosine 5'-monophosphate(2-) [periplasm]
   Genes: JKJIHJFK_04492 or JKJIHJFK_03742 or JKJIHJFK_02716 or JKJIHJFK_01609

208. dTMP transport via diffusion (extracellular to periplasm) (DTMPtex)
   dTMP(2-) [extracellular space] <-> dTMP(2-) [periplasm]
   Genes: JKJIHJFK_04492 or JKJIHJFK_03742 or JKJIHJFK_02716 or JKJIHJFK_01609

209. O-Acetyl-L-serine transport via diffusion (extracellular to periplasm) (ACSERtex)
   O-acetyl-L-serine [extracellular space] <-> O-acetyl-L-serine [periplasm]
   Genes: JKJIHJFK_02716 or JKJIHJFK_01609 or JKJIHJFK_04492 or JKJIHJFK_03742

210. D-alanyl-D-alanine (DalaDala) transport via diffusion (extracellular to periplasm) (ALAALAtex)
   D-alanyl-D-alanine zwitterion [extracellular space] <-> D-alanyl-D-alanine zwitterion [periplasm]
   Genes: JKJIHJFK_04492 or JKJIHJFK_03742 or JKJIHJFK_02716 or JKJIHJFK_01609

211. Malate transport via diffusion (extracellular to periplasm) (MALtex)
   (S)-malate(2-) [extracellular space] <-> (S)-malate(2-) [periplasm]
   Genes: JKJIHJFK_04492 or JKJIHJFK_03742 or JKJIHJFK_02716 or JKJIHJFK_01609

212. nitrate transport via diffusion (extracellular to periplasm) (NO3tex)
   nitrate [extracellular space] <-> nitrate [periplasm]
   Genes: JKJIHJFK_02716 or JKJIHJFK_04492 or JKJIHJFK_03742 or JKJIHJFK_01609

213. ribose transport via diffusion (extracellular to periplasm) (RIBtex)
   D-ribofuranose [extracellular space] <-> D-ribofuranose [periplasm]
   Genes: JKJIHJFK_04492 or JKJIHJFK_03742 or JKJIHJFK_02716 or JKJIHJFK_01609

214. Thiamine transport via diffusion (extracellular to periplasm) (THMtex)
   thiamine(1+) [extracellular space] <-> thiamine(1+) [periplasm]
   Genes: JKJIHJFK_04492 or JKJIHJFK_03742 or JKJIHJFK_02716 or JKJIHJFK_01609

215. L-xylulose transport via diffusion (extracellular to periplasm) (XYLUtex)
   L-xylulose [extracellular space] <-> L-xylulose [periplasm]
   Genes: JKJIHJFK_04492 or JKJIHJFK_03742 or JKJIHJFK_02716 or JKJIHJFK_01609

216. Allose transport via diffusion (extracellular to periplasm) (ALLtex)
   aldehydo-D-allose [extracellular space] <-> aldehydo-D-allose [periplasm]
   Genes: JKJIHJFK_03742 or JKJIHJFK_04492 or JKJIHJFK_02716 or JKJIHJFK_01609

217. dihydroxyphenylacetaldehyde transport via diffusion (extracellular to periplasm) (34dhpactex)
   3,4-dihydroxyphenylacetaldehyde [extracellular space] <-> 3,4-dihydroxyphenylacetaldehyde [periplasm]
   Genes: JKJIHJFK_04492 or JKJIHJFK_03742 or JKJIHJFK_02716 or JKJIHJFK_01609

218. L-proline transport via diffusion (extracellular to periplasm) (PROtex)
   L-proline [extracellular space] <-> L-proline [periplasm]
   Genes: JKJIHJFK_02716 or JKJIHJFK_01609 or JKJIHJFK_04492 or JKJIHJFK_03742

219. guanosine transport via diffusion (extracellular to periplasm) (GSNtex)
   guanosine [extracellular space] <-> guanosine [periplasm]
   Genes: JKJIHJFK_04492 or JKJIHJFK_03742 or JKJIHJFK_02716 or JKJIHJFK_01609

220. D-sorbitol transport via diffusion (extracellular to periplasm) (SBTtex)
   D-glucitol [extracellular space] <-> D-glucitol [periplasm]
   Genes: JKJIHJFK_04492 or JKJIHJFK_03742 or JKJIHJFK_02716 or JKJIHJFK_01609

221. formate transport via diffusion (extracellular to periplasm) (FORtex)
   formate [extracellular space] <-> formate [periplasm]
   Genes: JKJIHJFK_04492 or JKJIHJFK_03742 or JKJIHJFK_02716 or JKJIHJFK_01609

222. alpha-ketoglutarate transport via diffusion (extracellular to periplasm) (AKGtex)
   2-oxoglutarate(2-) [extracellular space] <-> 2-oxoglutarate(2-) [periplasm]
   Genes: JKJIHJFK_04492 or JKJIHJFK_03742 or JKJIHJFK_02716 or JKJIHJFK_01609

223. allantoin transport via diffusion (extracellular to periplasm) (ALLTNtex)
   1-(5-hydroxy-2-oxo-2,3-dihydroimidazol-4-yl)urea [extracellular space] <-> 1-(5-hydroxy-2-oxo-2,3-dihydroimidazol-4-yl)urea [periplasm]
   Genes: JKJIHJFK_04492 or JKJIHJFK_03742 or JKJIHJFK_02716 or JKJIHJFK_01609

224. L-asparagine transport via diffusion (extracellular to periplasm) (ASNtex)
   L-asparagine [extracellular space] <-> L-asparagine [periplasm]
   Genes: JKJIHJFK_04492 or JKJIHJFK_03742 or JKJIHJFK_02716 or JKJIHJFK_01609

225. propanal transport via diffusion (extracellular to periplasm) (PPALtex)
   propanal [extracellular space] <-> propanal [periplasm]
   Genes: JKJIHJFK_04492 or JKJIHJFK_03742 or JKJIHJFK_02716 or JKJIHJFK_01609

226. calcium (Ca+2) transport via diffusion (extracellular to periplasm) (CA2tex), EC 3.6.3.8
   calcium(2+) [extracellular space] <-> calcium(2+) [periplasm]
   Genes: JKJIHJFK_04492 or JKJIHJFK_03742 or JKJIHJFK_02716 or JKJIHJFK_01609

227. copper (Cu+1) transport via diffusion (extracellular to periplasm) (CUtex)
   copper(1+) [extracellular space] <-> copper(1+) [periplasm]
   Genes: JKJIHJFK_04492 or JKJIHJFK_03742 or JKJIHJFK_02716 or JKJIHJFK_01609

228. (R)-Propane-1,2-diol transport via diffusion (extracellular to periplasm) (12PPDRtex)
   (R)-propane-1,2-diol [extracellular space] <-> (R)-propane-1,2-diol [periplasm]
   Genes: JKJIHJFK_04492 or JKJIHJFK_03742 or JKJIHJFK_02716 or JKJIHJFK_01609

229. L-Prolinylglycine transport via diffusion (extracellular to periplasm) (PROGLYtex)
   L-prolinylglycine zwitterion [extracellular space] <-> L-prolinylglycine zwitterion [periplasm]
   Genes: JKJIHJFK_04492 or JKJIHJFK_03742 or JKJIHJFK_02716 or JKJIHJFK_01609

230. fructose 6-phosphate transport via diffusion (extracellular to periplasm) (F6Ptex)
   beta-D-fructofuranose 6-phosphate(2-) [extracellular space] <-> beta-D-fructofuranose 6-phosphate(2-) [periplasm]
   Genes: JKJIHJFK_04492 or JKJIHJFK_03742 or JKJIHJFK_02716 or JKJIHJFK_01609

231. D-glucosamine 6-phosphate transport via diffusion (extracellular to periplasm) (GAMAN6Ptex)
   alpha-D-glucosamine 6-phosphate(1-) [extracellular space] <-> alpha-D-glucosamine 6-phosphate(1-) [periplasm]
   Genes: JKJIHJFK_04492 or JKJIHJFK_03742 or JKJIHJFK_02716 or JKJIHJFK_01609

232. L-Cysteinylglycine transport via diffusion (extracellular to periplasm) (CGLYtex)
   L-cysteinylglycine zwitterion [extracellular space] <-> L-cysteinylglycine zwitterion [periplasm]
   Genes: JKJIHJFK_04492 or JKJIHJFK_03742 or JKJIHJFK_02716 or JKJIHJFK_01609

233. glutathione (ox) transport via diffusion (extracellular to periplasm) (GTHOXtex)
   glutathione disulfide(2-) [extracellular space] <-> glutathione disulfide(2-) [periplasm]
   Genes: JKJIHJFK_04492 or JKJIHJFK_03742 or JKJIHJFK_02716 or JKJIHJFK_01609

234. glutathione transport via diffusion (extracellular to periplasm) (GTHRDtex)
   glutathionate(1-) [extracellular space] <-> glutathionate(1-) [periplasm]
   Genes: JKJIHJFK_04492 or JKJIHJFK_03742 or JKJIHJFK_02716 or JKJIHJFK_01609

235. L-galactonate transport via diffusion (extracellular to periplasm) (GALCTNLtex)
   L-galactonate [extracellular space] <-> L-galactonate [periplasm]
   Genes: JKJIHJFK_01609 or JKJIHJFK_02716 or JKJIHJFK_03742 or JKJIHJFK_04492

236. D-Malate transport via diffusion (extracellular to periplasm) (MALDtex)
   (R)-malate(2-) [extracellular space] <-> (R)-malate(2-) [periplasm]
   Genes: JKJIHJFK_02716 or JKJIHJFK_01609 or JKJIHJFK_04492 or JKJIHJFK_03742

237. Orotate transport via diffusion (extracellular to periplasm) (OROTtex)
   orotate [extracellular space] <-> orotate [periplasm]
   Genes: JKJIHJFK_02716 or JKJIHJFK_03742 or JKJIHJFK_01609 or JKJIHJFK_04492

238. 5-Dehydro-D-gluconate transport via diffusion (extracellular to periplasm) (5DGLCNtex)
   5-dehydro-D-gluconate [extracellular space] <-> 5-dehydro-D-gluconate [periplasm]
   Genes: JKJIHJFK_02716 or JKJIHJFK_04492 or JKJIHJFK_03742 or JKJIHJFK_01609

239. tungstate transport via diffusion (extracellular to periplasm) (TUNGStex)
   tungstate [extracellular space] <-> tungstate [periplasm]
   Genes: JKJIHJFK_03742 or JKJIHJFK_01609 or JKJIHJFK_02716 or JKJIHJFK_04492

240. 5-Methylthio-D-ribose transport via proton diffusion (extracellular to periplasm) (5MTRtex)
   S-methyl-5-thio-D-ribofuranose [extracellular space] <-> S-methyl-5-thio-D-ribofuranose [periplasm]
   Genes: JKJIHJFK_02716 or JKJIHJFK_03742 or JKJIHJFK_01609 or JKJIHJFK_04492

241. propionate transport via diffusion (PPAtex)
   propionate [extracellular space] <-> propionate [periplasm]
   Genes: JKJIHJFK_04492 or JKJIHJFK_02716 or JKJIHJFK_03742 or JKJIHJFK_01609

242. psicoselysine transporter via diffusion (extracellular) (PSCLYStex)
   psicosyllysine(1+) [extracellular space] <-> psicosyllysine(1+) [periplasm]
   Genes: JKJIHJFK_03742 or JKJIHJFK_01609 or JKJIHJFK_02716 or JKJIHJFK_04492

243. thymine transport via diffusion (extracellular to periplasm) (THYMtex)
   thymine [extracellular space] <-> thymine [periplasm]
   Genes: JKJIHJFK_04492 or JKJIHJFK_02716 or JKJIHJFK_01609 or JKJIHJFK_03742

244. L-alanyl-D-glutamate transport via diffusion (extracellular to periplasm) (LALADGLUtex)
   L-alanyl-D-glutamate(1-) [extracellular space] <-> L-alanyl-D-glutamate(1-) [periplasm]
   Genes: JKJIHJFK_01609 or JKJIHJFK_02716 or JKJIHJFK_04492 or JKJIHJFK_03742

245. 3-hydroxypropionate transport via diffusion (extracellular to periplasm) (3HPPtex)
   3-hydroxypropionate [extracellular space] <-> 3-hydroxypropionate [periplasm]
   Genes: JKJIHJFK_02716 or JKJIHJFK_03742 or JKJIHJFK_01609 or JKJIHJFK_04492

246. Minocycline transport via diffusion (extracellular to periplasm) (MINCYCtex)
   minocycline zwitterion [extracellular space] <-> minocycline zwitterion [periplasm]
   Genes: JKJIHJFK_02716 or JKJIHJFK_04492 or JKJIHJFK_03742 or JKJIHJFK_01609

247. Doxorubicin transport via diffusion (extracellular to periplasm) (DOXRBCNtex)
   doxorubicin [extracellular space] <-> doxorubicin [periplasm]
   Genes: JKJIHJFK_03742 or JKJIHJFK_01609 or JKJIHJFK_02716 or JKJIHJFK_04492

248. selenate transport via diffusion (extracellular to periplasm) (SELtex)
   selenate [extracellular space] <-> selenate [periplasm]
   Genes: JKJIHJFK_02716 or JKJIHJFK_03742 or JKJIHJFK_01609 or JKJIHJFK_04492

249. Methanol transport via diffusion (extracellular to periplasm) (MEOHtex)
   methanol [extracellular space] <-> methanol [periplasm]
   Genes: JKJIHJFK_03742 or JKJIHJFK_02716 or JKJIHJFK_01609 or JKJIHJFK_04492

250. Tetracycline transport via diffusion (extracellular to periplasm) (TTRCYCtex)
   tetracycline zwitterion [extracellular space] <-> tetracycline zwitterion [periplasm]
   Genes: JKJIHJFK_03742 or JKJIHJFK_04492 or JKJIHJFK_02716 or JKJIHJFK_01609

251. Chloramphenicol transport via diffusion (extracellular to periplasm) (CMtex)
   chloramphenicol [extracellular space] <-> chloramphenicol [periplasm]
   Genes: JKJIHJFK_01609 or JKJIHJFK_03742 or JKJIHJFK_02716 or JKJIHJFK_04492

252. L-alanyl-L-glutamate transport via diffusion (extracellular to periplasm) (LALALGLUtex)
   L-alanyl-L-glutamate(1-) [extracellular space] <-> L-alanyl-L-glutamate(1-) [periplasm]
   Genes: JKJIHJFK_02716 or JKJIHJFK_04492 or JKJIHJFK_03742 or JKJIHJFK_01609

253. selenite transport via diffusion (extracellular to periplasm) (SLNTtex)
   selenite(2-) [extracellular space] <-> selenite(2-) [periplasm]
   Genes: JKJIHJFK_02716 or JKJIHJFK_03742 or JKJIHJFK_01609 or JKJIHJFK_04492

254. D-tartrate transport via diffusion (extracellular to periplasm) (TARTRDtex)
   D-tartrate(2-) [extracellular space] <-> D-tartrate(2-) [periplasm]
   Genes: JKJIHJFK_02716 or JKJIHJFK_01609 or JKJIHJFK_04492 or JKJIHJFK_03742

255. Biotin transport via diffusion (extracellular to periplasm) (BTNtex)
   biotinate [extracellular space] <-> biotinate [periplasm]
   Genes: JKJIHJFK_01609 or JKJIHJFK_02716 or JKJIHJFK_04492 or JKJIHJFK_03742

256. arbutin transport via diffusion (extracellular to periplasm) (ARBTtex)
   hydroquinone O-beta-D-glucopyranoside [extracellular space] -> hydroquinone O-beta-D-glucopyranoside [periplasm]
   Genes: JKJIHJFK_01609 or JKJIHJFK_03742 or JKJIHJFK_02716 or JKJIHJFK_04492

257. pyridoxal transport via diffusion (extracellular) (PYDXtex)
   pyridoxal [extracellular space] <-> pyridoxal [periplasm]
   Genes: JKJIHJFK_01609 or JKJIHJFK_03742 or JKJIHJFK_02716 or JKJIHJFK_04492

258. pyridoxine transport via diffusion (extracellular) (PYDXNtex)
   pyridoxine [extracellular space] <-> pyridoxine [periplasm]
   Genes: JKJIHJFK_01609 or JKJIHJFK_03742 or JKJIHJFK_02716 or JKJIHJFK_04492

259. D-xylonate transport via diffusion (extracellular) (DXYLONtex)
   D-xylonate [extracellular space] <-> D-xylonate [periplasm]
   Genes: JKJIHJFK_02716 or JKJIHJFK_03742 or JKJIHJFK_01609

260. pyridoxamine transport via diffusion (extracellular) (PYDAMtex)
   pyridoxaminium(1+) [extracellular space] <-> pyridoxaminium(1+) [periplasm]
   Genes: JKJIHJFK_01609 or JKJIHJFK_03742 or JKJIHJFK_02716 or JKJIHJFK_04492

261. Pseudouridine transport via diffusion (extracellular to periplasm) (PSURItex)
   pseudouridine [extracellular space] <-> pseudouridine [periplasm]
   Genes: JKJIHJFK_03742 or JKJIHJFK_02716 or JKJIHJFK_01609 or JKJIHJFK_04492

262. chitobiose transport via diffusion (extracellular to periplasm) (CHTBStex)
   N,N'-diacetylchitobiose [extracellular space] <-> N,N'-diacetylchitobiose [periplasm]
   Genes: JKJIHJFK_01609 or JKJIHJFK_03742 or JKJIHJFK_02716 or JKJIHJFK_04492 or JKJIHJFK_04049

263. D-carnitine transport via diffusion (extracellular to periplasm) (CRNDtex)
   (S)-carnitine [extracellular space] <-> (S)-carnitine [periplasm]
   Genes: JKJIHJFK_02716 or JKJIHJFK_01609 or JKJIHJFK_04492 or JKJIHJFK_03742

264. Cellobiose transport via diffusion (extracellular to periplasm) (CLBtex)
   cellobiose [extracellular space] <-> cellobiose [periplasm]
   Genes: JKJIHJFK_04492 or JKJIHJFK_02716 or JKJIHJFK_03742 or JKJIHJFK_01609

265. uric acid transport (URATEtex)
   7H-purine-2,6,8-triol [extracellular space] <-> 7H-purine-2,6,8-triol [periplasm]
   Genes: JKJIHJFK_01609 or JKJIHJFK_04492 or JKJIHJFK_03742 or JKJIHJFK_02716

266. Fluoride transport via diffusion (Ftex)
   fluoride [periplasm] <-> fluoride [extracellular space]
   Genes: JKJIHJFK_04492 or JKJIHJFK_03742 or JKJIHJFK_01609 or JKJIHJFK_02716

267. L cystine transport via diffusion extracellular to periplasm (CYSItex)
   L-cystine [extracellular space] <-> L-cystine [periplasm]
   Genes: JKJIHJFK_03742 or JKJIHJFK_04492 or JKJIHJFK_02716 or JKJIHJFK_01609

268. Quinate transport via diffusion (extracellular to periplasm) (QUIN2tex)
   (-)-quinic acid [extracellular space] <-> (-)-quinic acid [periplasm]
   Genes: JKJIHJFK_01609 or JKJIHJFK_02716 or JKJIHJFK_04492 or JKJIHJFK_03742